One subsystem of 2702.457 (emmamglass/bacterialvaginosis_interactions), a genome-scale metabolic model of Gardnerella vaginalis: 3 reactions and 4 genes.
The model file names no subsystems; reactions are grouped by the subsystem or pathway that their identifiers have in BiGG, VMH, KEGG or MetaCyc, so a group may be only a fragment of its pathway.
Gene identifiers with a prefix, such as rpe:RPE_1761, appear to be sequence matches in KEGG and can belong to other species.

1. Hydrogen selenide:NADP+ oxidoreductase, EC 1.8.1.-, 1.8.1.9
   3 NADPH + Selenite + 4 H+ ⇌ 3 NADP + Selenide + 3 H2O  (cytosol)
   Genes: mter:4434518_02166

2. methaneselenol:NADP+ oxidoreductase, EC 1.8.1.9
   Methylselenic acid + 2 NADPH + 3 H+ ⇌ Methaneselenol + 2 H2O + 2 NADP  (cytosol)
   Genes: mter:4434518_02166

3. ATP:selenate adenylyltransferase, EC 2.7.7.4
   Selenate + ATP ⇌ PPi + Adenylylselenate  (cytosol)
   Genes: rpe:RPE_1761 or rpd:RPD_1153 or gak:X907_0578

Genes: mter:4434518_02166, rpe:RPE_1761, rpd:RPD_1153, gak:X907_0578

Subsystem: Selenocompound metabolism